One subsystem of P3_A9 (Mvgnu/glyclact), a genome-scale metabolic model of an organism or community that the file does not name: 5 reactions and 5 genes.
The model file names no subsystems; reactions are grouped by the subsystem or pathway that their identifiers have in BiGG, VMH, KEGG or MetaCyc, so a group may be only a fragment of its pathway.

reaction | equation | compartment | EC | gene rule | PMID
Alpha-glucuronidase, de-branching xylan | H2O + Xylan (4 backbone units, 1 glcur side chain) <=> D-Glucuronate + Xylotetraose | cytosol | - | IEIDKBMP_01224 | -
Exo-xylosidase | 3 H2O + Xylotetraose <=> 4 D-Xylose | cytosol | - | IEIDKBMP_04808 or IEIDKBMP_05196 | -
Exo-xylosidase | 2 H2O + Xylotriose <=> 3 D-Xylose | cytosol | - | IEIDKBMP_04808 or IEIDKBMP_05196 | -
Exo-xylosidase | H2O + Xylobiose <=> 2 D-Xylose | cytosol | - | IEIDKBMP_04808 or IEIDKBMP_05196 | -
Xylanase (endo-acting) (extracellular) | H2O + Xylan (8 backbone units, 2 glcur side chain) => 2 Xylan (4 backbone units, 1 glcur side chain) | extracellular space | - | IEIDKBMP_03442 or IEIDKBMP_05542 | -

Genes: IEIDKBMP_01224, IEIDKBMP_04808, IEIDKBMP_05196, IEIDKBMP_03442, IEIDKBMP_05542

Subsystem: Xylan Metabolism